00310 - Lysine degradation in Parageobacillus thermoglucosidasius
Subsystem of Parageobacillus thermoglucosidasius NCIMB 11955 genome-scale model (HaijiaoShi/BIM), a genome-scale metabolic model of Parageobacillus thermoglucosidasius. It holds 31 reactions and 26 genes.

- Water + NAD+ + Acetaldehyde → Acetate + NADH + 2 H+ in the cytosol. Acetaldehyde:NAD+ oxidoreductase (EC 1.2.1.3), encoded by G_RTMO02613 [RTMO02613] or G_RTMO03923 [RTMO03923] or G_RTMO02577 [RTMO02577] or G_RTMO02625 [RTMO02625] or G_RTMO03151 [RTMO03151] or G_RTMO00551 [RTMO00551] or G_RTMO01884 [RTMO01884].
- CoA + 2-Methylacetoacetyl-CoA → Acetyl-CoA + Propanoyl-CoA in the cytosol. acetyl-CoA:propanoyl-CoA 2-C-acetyltransferase (EC 2.3.1.9, 2.3.1.16), encoded by G_RTMO00176 [RTMO00176] or G_RTMO02611 [RTMO02611] or G_RTMO02305 [RTMO02305] or G_RTMO03780 [RTMO03780] or G_RTMO01628 [RTMO01628].
- 2 Acetyl-CoA + H+ ⇌ CoA + Acetoacetyl-CoA in the cytosol. Acetyl-CoA:acetyl-CoA C-acetyltransferase (EC 2.3.1.9), encoded by G_RTMO01628 [RTMO01628] or G_RTMO00176 [RTMO00176].
- NAD+ + (S)-3-Hydroxybutanoyl-CoA ⇌ Acetoacetyl-CoA + NADH + H+ in the cytosol. (S)-3-Hydroxybutanoyl-CoA:NAD+ oxidoreductase (EC 1.1.1.35), encoded by G_RTMO02306 [RTMO02306].
- Butanoyl-CoA + Acetyl-CoA ⇌ CoA + 3-Oxohexanoyl-CoA in the cytosol. butanoyl-CoA:acetyl-CoA C-butanoyltransferase (EC 2.3.1.9, 2.3.1.16), encoded by G_RTMO02611 [RTMO02611] or G_RTMO00176 [RTMO00176] or G_RTMO02305 [RTMO02305] or G_RTMO01628 [RTMO01628] or G_RTMO03780 [RTMO03780].
- (S)-Hydroxyhexanoyl-CoA + NAD+ ⇌ 3-Oxohexanoyl-CoA + NADH + H+ in the cytosol. (S)-hydroxyhexanoyl-CoA:NAD+ oxidoreductase (EC 1.1.1.35, 1.1.1.211), encoded by G_RTMO02306 [RTMO02306].
- D-Alanine + 2-Oxoglutarate → D-Glutamate + Pyruvate in the cytosol. D-Alanine:2-oxoglutarate aminotransferase (EC 2.6.1.21), encoded by G_RTMO04036 [RTMO04036] or G_RTMO01867 [RTMO01867].
- D-Phenylalanine + 2-Oxoglutarate ⇌ Phenylpyruvate + D-Glutamate in the cytosol. D-Phenylalanine:2-oxoglutarate aminotransferase (EC 2.6.1.21), encoded by G_RTMO04036 [RTMO04036] or G_RTMO01867 [RTMO01867].
- Water + NAD+ + D-Glyceraldehyde ⇌ D-Glycerate + NADH + 2 H+ in the cytosol. D-Glyceraldehyde:NAD+ oxidoreductase (EC 1.2.1.3), encoded by G_RTMO02625 [RTMO02625] or G_RTMO02613 [RTMO02613] or G_RTMO01884 [RTMO01884] or G_RTMO03151 [RTMO03151] or G_RTMO00551 [RTMO00551] or G_RTMO03923 [RTMO03923] or G_RTMO02577 [RTMO02577].
- Water + 4-Aminobutanal + NADP+ → 4-Aminobutanoate + NADPH + 2 H+ in the cytosol. 4-Aminobutyraldehyde:NAD+ oxidoreductase (EC 1.2.1.3), encoded by G_RTMO03923 [RTMO03923] or G_RTMO02577 [RTMO02577] or G_RTMO02613 [RTMO02613] or G_RTMO03151 [RTMO03151] or G_RTMO02625 [RTMO02625] or G_RTMO01884 [RTMO01884] or G_RTMO00551 [RTMO00551].
- Water + NAD+ + 4-Aminobutanal → 4-Aminobutanoate + NADH + 2 H+ in the cytosol. 4-aminobutyraldehyde:NAD+ oxidoreductase (EC 1.2.1.19, 1.2.1.3, 1.2.1.-), encoded by G_RTMO02577 [RTMO02577] or G_RTMO03535 [RTMO03535] or G_RTMO02613 [RTMO02613] or G_RTMO03923 [RTMO03923] or G_RTMO01884 [RTMO01884] or G_RTMO02625 [RTMO02625] or G_RTMO03151 [RTMO03151] or G_RTMO01301 [RTMO01301] or G_RTMO00551 [RTMO00551].
- Dihydrolipoylprotein + NAD+ → Lipoylprotein + NADH + H+ in the cytosol. dihydrolipoylprotein:NAD+ oxidoreductase (EC 1.8.1.4), encoded by G_RTMO00135 [RTMO00135] or G_RTMO01152 [RTMO01152] or G_RTMO00827 [RTMO00827].
- Water + (S)-Methylmalonate semialdehyde + NAD+ → Methylmalonate + NADH + H+ in the cytosol. (S)-Methylmalonate semialdehyde:NAD+ oxidoreductase (EC 1.2.1.3), encoded by G_RTMO03151 [RTMO03151] or G_RTMO00551 [RTMO00551] or G_RTMO03923 [RTMO03923] or G_RTMO02577 [RTMO02577] or G_RTMO02625 [RTMO02625] or G_RTMO02613 [RTMO02613] or G_RTMO01884 [RTMO01884].
- (S)-3-Hydroxydodecanoyl-CoA ⇌ Water + 2-trans-Dodecenoyl-CoA in the cytosol. (S)-3-Hydroxydodecanoyl-CoA hydro-lyase (EC 4.2.1.17, 4.2.1.74), encoded by G_RTMO02614 [RTMO02614] or G_RTMO02615 [RTMO02615] or G_RTMO02306 [RTMO02306] or G_RTMO01440 [RTMO01440].
- (2S,3S)-3-Hydroxy-2-methylbutanoyl-CoA → Water + 2-Methylbut-2-enoyl-CoA in the cytosol. (2S,3S)-3-Hydroxy-2-methylbutanoyl-CoA hydro-liase (EC 4.2.1.17), encoded by G_RTMO02614 [RTMO02614] or G_RTMO02615 [RTMO02615] or G_RTMO02306 [RTMO02306] or G_RTMO01440 [RTMO01440].
- (S)-3-Hydroxyhexadecanoyl-CoA + NAD+ ⇌ 3-Oxopalmitoyl-CoA + NADH + H+ in the cytosol. (S)-3-Hydroxyhexadecanoyl-CoA:NAD+ oxidoreductase (EC 1.1.1.35, 1.1.1.211), encoded by G_RTMO02306 [RTMO02306].
- (S)-3-Hydroxyhexadecanoyl-CoA ⇌ Water + trans-Hexadec-2-enoyl-CoA in the cytosol. (S)-3-Hydroxyhexadecanoyl-CoA hydro-lyase (EC 4.2.1.17, 4.2.1.74), encoded by G_RTMO01440 [RTMO01440] or G_RTMO02306 [RTMO02306] or G_RTMO02614 [RTMO02614] or G_RTMO02615 [RTMO02615].
- (S)-3-Hydroxytetradecanoyl-CoA + NAD+ ⇌ 3-Oxotetradecanoyl-CoA + NADH + H+ in the cytosol. (S)-3-Hydroxytetradecanoyl-CoA:NAD+ oxidoreductase (EC 1.1.1.35, 1.1.1.211), encoded by G_RTMO02306 [RTMO02306].
- (S)-3-Hydroxytetradecanoyl-CoA ⇌ Water + trans-Tetradec-2-enoyl-CoA in the cytosol. (S)-3-Hydroxytetradecanoyl-CoA hydro-lyase (EC 4.2.1.17, 4.2.1.74), encoded by G_RTMO02614 [RTMO02614] or G_RTMO01440 [RTMO01440] or G_RTMO02306 [RTMO02306] or G_RTMO02615 [RTMO02615].
- (S)-3-Hydroxydodecanoyl-CoA + NAD+ ⇌ 3-Oxododecanoyl-CoA + NADH + H+ in the cytosol. (S)-3-hydroxydodecanoyl-CoA:NAD+ oxidoreductase (EC 1.1.1.35, 1.1.1.211), encoded by G_RTMO02306 [RTMO02306].
- (S)-Hydroxydecanoyl-CoA + NAD+ ⇌ 3-Oxodecanoyl-CoA + NADH + H+ in the cytosol. (S)-hydroxydecanoyl-CoA:NAD+ oxidoreductase (EC 1.1.1.35, 1.1.1.211), encoded by G_RTMO02306 [RTMO02306].
- (S)-Hydroxydecanoyl-CoA + 3 H+ ⇌ trans-Dec-2-enoyl-CoA + Water in the cytosol. (S)-Hydroxydecanoyl-CoA hydro-lyase (EC 4.2.1.17, 4.2.1.74), encoded by G_RTMO02306 [RTMO02306] or G_RTMO01440 [RTMO01440] or G_RTMO02614 [RTMO02614] or G_RTMO02615 [RTMO02615].
- (S)-Hydroxyoctanoyl-CoA + NAD+ ⇌ 3-Oxooctanoyl-CoA + NADH + H+ in the cytosol. (S)-hydroxyoctanoyl-CoA:NAD+ oxidoreductase (EC 1.1.1.35, 1.1.1.211), encoded by G_RTMO02306 [RTMO02306].
- (S)-Hydroxyoctanoyl-CoA ⇌ Water + trans-Oct-2-enoyl-CoA in the cytosol. (S)-Hydroxyoctanoyl-CoA hydro-lyase (EC 4.2.1.17, 4.2.1.74), encoded by G_RTMO02614 [RTMO02614] or G_RTMO02306 [RTMO02306] or G_RTMO02615 [RTMO02615] or G_RTMO01440 [RTMO01440].
- (S)-Hydroxyhexanoyl-CoA ⇌ Water + trans-Hex-2-enoyl-CoA in the cytosol. (S)-Hydroxyhexanoyl-CoA hydro-lyase (EC 4.2.1.17, 4.2.1.74), encoded by G_RTMO01440 [RTMO01440] or G_RTMO02614 [RTMO02614] or G_RTMO02306 [RTMO02306] or G_RTMO02615 [RTMO02615].
- (S)-3-Hydroxybutanoyl-CoA ⇌ Water + Crotonoyl-CoA in the cytosol. (S)-3-hydroxybutanoyl-CoA hydro-lyase (EC 4.2.1.17), encoded by G_RTMO05997 [RTMO05997]. NAME: (S)-3-hydroxybutanoyl-CoA hydro-lyase
- Water + Crotonoyl-CoA + 3 H+ → 3-Hydroxybutanoyl-CoA in the cytosol. enoyl-CoA hydratase (EC 4.2.1.17), encoded by G_RTMO02614 [RTMO02614] or G_RTMO01440 [RTMO01440] or G_RTMO02615 [RTMO02615] or G_RTMO02306 [RTMO02306].
- 2-Oxoglutarate + Thiamine diphosphate + H+ → 3-Carboxy-1-hydroxypropyl-ThPP + CO2 in the cytosol. oxoglutarate dehydrogenase (succinyl-transferring) (EC 1.2.4.2), encoded by G_RTMO00874 [RTMO00874].
- Enzyme N6-(lipoyl)lysine + 3-Carboxy-1-hydroxypropyl-ThPP + H+ ⇌ S-Succinyldihydrolipoamide-E + Thiamine diphosphate in the cytosol. oxoglutarate dehydrogenase (succinyl-transferring) (EC 1.2.4.2), encoded by G_RTMO00874 [RTMO00874].
- S-Succinyldihydrolipoamide-E + CoA ⇌ Dihydrolipoamide-E + Succinyl-CoA + H+ in the cytosol. succinyl-CoA:enzyme N6-(dihydrolipoyl)lysine S-succinyltransferase (EC 2.3.1.61), encoded by G_RTMO00873 [RTMO00873].
- Dihydrolipoamide-E + NAD+ ⇌ Enzyme N6-(lipoyl)lysine + NADH + H+ in the cytosol. enzyme N6-(dihydrolipoyl)lysine:NAD+ oxidoreductase (EC 1.8.1.4), encoded by G_RTMO00135 [RTMO00135] or G_RTMO00827 [RTMO00827] or G_RTMO01152 [RTMO01152].

Genes: G_RTMO01628, G_RTMO00176, G_RTMO00874, G_RTMO02613, G_RTMO03923, G_RTMO02577, G_RTMO02625, G_RTMO03151, G_RTMO00551, G_RTMO01884, G_RTMO02611, G_RTMO02305, G_RTMO03780, G_RTMO04036, G_RTMO01867, G_RTMO02306, G_RTMO03535, G_RTMO01301, G_RTMO00873, G_RTMO00135, G_RTMO01152, G_RTMO00827, G_RTMO02614, G_RTMO02615, G_RTMO01440, G_RTMO05997